# Cardiolipin Biosynthesis CL(14:0/14:0/18:2(9Z,12Z)/18:2(9Z,12Z)) (SMP0273361)

Organism: Mus musculus
Category: Metabolite Pathway / Metabolic

## Description
Cardiolipin (CL) is an important component of the inner mitochondrial membrane where it constitutes about 20% of the total lipid composition. It is essential for the optimal function of numerous enzymes that are involved in mitochondrial energy metabolism (Wikipedia). Cardiolipin biosynthesis occurs mainly in the mitochondria, but there also exists an alternative synthesis route for CDP-diacylglycerol that takes place in the endoplasmic reticulum. This second route may supplement this pathway. All membrane-localized enzymes are coloured dark green in the image. First, dihydroxyacetone phosphate (or glycerone phosphate) from glycolysis is used by the cytosolic enzyme glycerol-3-phosphate dehydrogenase [NAD(+)] to synthesize sn-glycerol 3-phosphate. Second, the mitochondrial outer membrane enzyme glycerol-3-phosphate acyltransferase esterifies an acyl-group to the sn-1 position of sn-glycerol 3-phosphate to form 1-acyl-sn-glycerol 3-phosphate (lysophosphatidic acid or LPA). Third, the enzyme 1-acyl-sn-glycerol-3-phosphate acyltransferase converts LPA into phosphatidic acid (PA or 1,2-diacyl-sn-glycerol 3-phosphate) by esterifying an acyl-group to the sn-2 position of the glycerol backbone. PA is then transferred to the inner mitochondrial membrane to continue cardiolipin synthesis. Fourth, magnesium-dependent phosphatidate cytidylyltransferase catalyzes the conversion of PA into CDP-diacylglycerol. Fifth, CDP-diacylglycerol--glycerol-3-phosphate 3-phosphatidyltransferase synthesizes phosphatidylglycerophosphate (PGP). Sixth, phosphatidylglycerophosphatase and protein-tyrosine phosphatase dephosphorylates PGP to form phosphatidylglycerol (PG). Last, cardiolipin synthase catalyzes the synthesis of cardiolipin by transferring a phosphatidyl group from a second CDP-diacylglycerol to PG. It requires a divalent metal cation cofactor.

## Proteins
Glycerol-3-phosphate dehydrogenase [NAD(+)], cytoplasmic (Gpd1, P13707); Glycerol-3-phosphate dehydrogenase [NAD(+)], cytoplasmic (Gpd1, Q5DTS5); 1-Acyl-sn-glycerol-3-phosphate acyltransferase epsilon (Agpat5, Q9D1E8); 1-acyl-sn-glycerol-3-phosphate acyltransferase epsilon (Agpat5, Q8CGN6); Phosphatidate cytidylyltransferase 2 (Cds2, Q99L43); Phosphatidate cytidylyltransferase 2 (Cds2, Q6NSU1); CDP-diacylglycerol--glycerol-3-phosphate 3-phosphatidyltransferase, mitochondrial (Pgs1, Q8BHF7); CDP-diacylglycerol--glycerol-3-phosphate 3-phosphatidyltransferase, mitochondrial (Pgs1, Q8R4R7); Phosphatidylglycerophosphatase and protein-tyrosine phosphatase 1 (Ptpmt1, Q66GT5); Phosphatidylglycerophosphatase and protein-tyrosine phosphatase 1 (Ptpmt1, Q9D622); Glycerol-3-phosphate acyltransferase; Cardiolipin synthase

## Genes in the diagram
Gpam, Crls1

## Metabolites
CDP-DG(14:0/14:0); CDP-DG(18:2(9Z,12Z)/18:2(9Z,12Z)); CL(14:0/14:0/18:2(9Z,12Z)/18:2(9Z,12Z)); Coenzyme A; Cytidine monophosphate; Cytidine triphosphate; Dihydroxyacetone phosphate; Glycerol 3-phosphate; Hydrogen Ion; LysoPA(14:0/0:0); NAD; NADH; PA(14:0/14:0); PG(16:0/16:0); PGP(14:0/14:0); Phosphate; Pyrophosphate; Tetradecanoyl-CoA ; Water

## Reactions among these elements
1. Dihydroxyacetone phosphate + NADH => Glycerol 3-phosphate + NAD; enzyme: Glycerol-3-phosphate dehydrogenase [NAD(+)], cytoplasmic (Gpd1)
2. CDP-DG(14:0/14:0) + Glycerol 3-phosphate => PGP(14:0/14:0) + Cytidine monophosphate; enzyme: CDP-diacylglycerol--glycerol-3-phosphate 3-phosphatidyltransferase, mitochondrial
3. Tetradecanoyl-CoA  + Glycerol 3-phosphate => Coenzyme A + LysoPA(14:0/0:0); enzyme: Glycerol-3-phosphate acyltransferase (Gpam), glycerol-3-phosphate acyltransferase
4. LysoPA(14:0/0:0) + Tetradecanoyl-CoA  => Coenzyme A + PA(14:0/14:0); enzyme: 1-Acyl-sn-glycerol-3-phosphate acyltransferase epsilon

## References
PMID 3027100, PMID 3755721, PMID 3015943, PMID 1721057, PMID 16682971, PMID 16141072